2-Oxocarboxylic acid metabolism - Endomicrobium proavitum
KEGG pathway epo01210
Organism: Endomicrobium proavitum (Prokaryotes > Bacteria > Elusimicrobiota > Endomicrobium)
The steps and any description are KEGG's general ones. This genome's genes are matched to them by orthology.
Class: Pathway map

2-Oxocarboxylic acids, also called 2-oxo acids and alpha-keto acids, are the most elementary set of metabolites that includes pyruvate (2-oxopropanoate), 2-oxobutanoate, oxaloacetate (2-oxosuccinate) and 2-oxoglutarate. This diagram illustrates the architecture of chain extension and modification reaction modules for 2-oxocarboxylic acids. The chain extension module RM001 is a tricarboxylic pathway where acetyl-CoA derived carbon is used to extend the chain length by one. The chain modification modules RM002 (including RM032) and RM033, together with a reductive amination step (RC00006 or RC00036), generate basic and branched-chain amino acids, respectively. The modification module RM030 is used in the biosynthesis of glucosinolates, a class of plant secondary metabolites, for conversion to oxime followed by addition of thio-glucose moiety. Furthermore, the chain extension from 2-oxoadipate to 2-oxosuberate is followed by coenzyme B biosynthesis in methonogenic archaea.

[Valine/isoleucine biosynthesis, pyruvate => valine / 2-oxobutanoate => isoleucine (module M00019, complete in this genome)]
1) Pyruvate => (S)-2-Acetolactate. (S)-2-Acetolactate + CO2 <=> 2 Pyruvate (R00226, EC 2.2.1.6). Catalysed by acetolactate synthase I/II/III large subunit: ilvB (Epro_1170); acetolactate synthase I/III small subunit: ilvH (Epro_1171).
2) (S)-2-Acetolactate <=> 3-Hydroxy-3-methyl-2-oxobutanoic acid (R05071, EC 1.1.1.86). Catalysed by ketol-acid reductoisomerase: ilvC (Epro_1173).
3) 3-Hydroxy-3-methyl-2-oxobutanoic acid => (R)-2,3-Dihydroxy-3-methylbutanoate. (R)-2,3-Dihydroxy-3-methylbutanoate + NADP+ <=> 3-Hydroxy-3-methyl-2-oxobutanoic acid + NADPH + H+ (R04440, EC 1.1.1.86). Catalysed by ketol-acid reductoisomerase: ilvC.
- Alternative to steps 2-3: (S)-2-Acetolactate => (R)-2,3-Dihydroxy-3-methylbutanoate. (R)-2,3-Dihydroxy-3-methylbutanoate + NADP+ <=> (S)-2-Acetolactate + NADPH + H+ (R04439, EC 1.1.1.86). Catalysed by ketol-acid reductoisomerase: ilvC.
4) (R)-2,3-Dihydroxy-3-methylbutanoate => 3-Methyl-2-oxobutanoic acid. (R)-2,3-Dihydroxy-3-methylbutanoate <=> 3-Methyl-2-oxobutanoic acid + H2O (R04441, EC 4.2.1.9). Catalysed by dihydroxy-acid dehydratase: ilvD (Epro_1168).
5) 3-Methyl-2-oxobutanoic acid <=> L-Valine. L-Valine + 2-Oxoglutarate <=> 3-Methyl-2-oxobutanoic acid + L-Glutamate (R01214, EC 2.6.1.42). Catalysed by branched-chain amino acid aminotransferase: ilvE (Epro_0445).
6) New starting compound: 2-Oxobutanoate => (S)-2-Aceto-2-hydroxybutanoate. Pyruvate + 2-Oxobutanoate <=> (S)-2-Aceto-2-hydroxybutanoate + CO2 (R08648, EC 2.2.1.6). Catalysed by acetolactate synthase I/II/III large subunit: ilvB; acetolactate synthase I/III small subunit: ilvH.
7) (S)-2-Aceto-2-hydroxybutanoate <=> (R)-3-Hydroxy-3-methyl-2-oxopentanoate (R05069, EC 1.1.1.86). Catalysed by ketol-acid reductoisomerase: ilvC.
8) (R)-3-Hydroxy-3-methyl-2-oxopentanoate => (R)-2,3-Dihydroxy-3-methylpentanoate. (R)-2,3-Dihydroxy-3-methylpentanoate + NADP+ <=> (R)-3-Hydroxy-3-methyl-2-oxopentanoate + NADPH + H+ (R05068, EC 1.1.1.86). Catalysed by ketol-acid reductoisomerase: ilvC.
9) (R)-2,3-Dihydroxy-3-methylpentanoate => (S)-3-Methyl-2-oxopentanoic acid. (R)-2,3-Dihydroxy-3-methylpentanoate <=> (S)-3-Methyl-2-oxopentanoic acid + H2O (R05070, EC 4.2.1.9). Catalysed by dihydroxy-acid dehydratase: ilvD.
10) (S)-3-Methyl-2-oxopentanoic acid <=> L-Isoleucine. L-Isoleucine + 2-Oxoglutarate <=> (S)-3-Methyl-2-oxopentanoic acid + L-Glutamate (R02199, EC 2.6.1.42). Catalysed by branched-chain amino acid aminotransferase: ilvE.

[Ornithine biosynthesis, glutamate => ornithine (module M00028, complete in this genome)]
1) L-Glutamate => N-Acetyl-L-glutamate. Acetyl-CoA + L-Glutamate <=> CoA + N-Acetyl-L-glutamate (R00259, EC 2.3.1.1). Catalysed by amino-acid N-acetyltransferase: argA (Epro_0334); glutamate N-acetyltransferase / amino-acid N-acetyltransferase: argJ (Epro_0955).
2) N-Acetyl-L-glutamate => N-Acetyl-L-glutamate 5-phosphate. ATP + N-Acetyl-L-glutamate <=> ADP + N-Acetyl-L-glutamate 5-phosphate (R02649, EC 2.7.2.8). Catalysed by acetylglutamate kinase: argB (Epro_0772).
3) N-Acetyl-L-glutamate 5-phosphate => N-Acetyl-L-glutamate 5-semialdehyde. N-Acetyl-L-glutamate 5-semialdehyde + Orthophosphate + NADP+ <=> N-Acetyl-L-glutamate 5-phosphate + NADPH + H+ (R03443, EC 1.2.1.38). Catalysed by N-acetyl-gamma-glutamyl-phosphate reductase: argC (Epro_0957).
4) N-Acetyl-L-glutamate 5-semialdehyde => N-Acetylornithine. N-Acetylornithine + 2-Oxoglutarate <=> N-Acetyl-L-glutamate 5-semialdehyde + L-Glutamate (R02283, EC 2.6.1.11). Catalysed by acetylornithine/N-succinyldiaminopimelate aminotransferase: argD (Epro_0771).
5) N-Acetylornithine => L-Ornithine. N-Acetylornithine + L-Glutamate <=> L-Ornithine + N-Acetyl-L-glutamate (R02282, EC 2.3.1.35). Catalysed by glutamate N-acetyltransferase / amino-acid N-acetyltransferase: argJ.

[Citrate cycle, first carbon oxidation, oxaloacetate => 2-oxoglutarate (module M00010, complete in this genome)]
1) Oxaloacetate + Acetyl-CoA => Citrate. Citrate + CoA <=> Acetyl-CoA + H2O + Oxaloacetate (R00351, EC 2.3.3.3). Catalysed by citrate (Re)-synthase: Epro_0887.
2) Citrate => Isocitrate. Citrate <=> cis-Aconitate + H2O (R01325, EC 4.2.1.3). Catalysed by aconitate hydratase A / 2-methylisocitrate dehydratase: Epro_1005. Then: Isocitrate <=> cis-Aconitate + H2O (R01900, EC 4.2.1.3). Catalysed by aconitate hydratase A / 2-methylisocitrate dehydratase: Epro_1005. Alternatively: Citrate <=> Isocitrate (R01324, EC 4.2.1.3). Catalysed by aconitate hydratase A / 2-methylisocitrate dehydratase: Epro_1005.
3) Isocitrate => 2-Oxoglutarate. Isocitrate + NAD+ <=> 2-Oxoglutarate + CO2 + NADH + H+ (R00709, EC 1.1.1.41). Catalysed by isocitrate dehydrogenase (NAD+): icd (Epro_0346).

[Leucine biosynthesis, 2-oxoisovalerate => 2-oxoisocaproate (module M00432, complete in this genome)]
1) 3-Methyl-2-oxobutanoic acid + Acetyl-CoA => alpha-Isopropylmalate. alpha-Isopropylmalate + CoA <=> Acetyl-CoA + 3-Methyl-2-oxobutanoic acid + H2O (R01213, EC 2.3.3.13). Catalysed by 2-isopropylmalate synthase: leuA (Epro_0501), Epro_1167.
2) alpha-Isopropylmalate => (2R,3S)-3-Isopropylmalate. alpha-Isopropylmalate <=> 2-Isopropylmaleate + H2O (R03968, EC 4.2.1.33). Catalysed by 3-isopropylmalate/(R)-2-methylmalate dehydratase large subunit: leuC (Epro_0502); 3-isopropylmalate/(R)-2-methylmalate dehydratase small subunit: leuD (Epro_0503). Then: (2R,3S)-3-Isopropylmalate <=> 2-Isopropylmaleate + H2O (R04001, EC 4.2.1.33). Catalysed by 3-isopropylmalate/(R)-2-methylmalate dehydratase large subunit: leuC; 3-isopropylmalate/(R)-2-methylmalate dehydratase small subunit: leuD.
3) (2R,3S)-3-Isopropylmalate => 4-Methyl-2-oxopentanoate. (2R,3S)-3-Isopropylmalate + NAD+ <=> (2S)-2-Isopropyl-3-oxosuccinate + NADH + H+ (R04426, EC 1.1.1.85). Catalysed by 3-isopropylmalate dehydrogenase: leuB (Epro_0504). Then: 4-Methyl-2-oxopentanoate + CO2 <=> (2S)-2-Isopropyl-3-oxosuccinate (R01652). Non-enzymatic.

[Pyruvate oxidation, pyruvate => acetyl-CoA (module M00307, complete in this genome)]
1) Pyruvate + Thiamin diphosphate => 2-(alpha-Hydroxyethyl)thiamine diphosphate. Pyruvate + Thiamin diphosphate <=> 2-(alpha-Hydroxyethyl)thiamine diphosphate + CO2 (R00014, EC 2.2.1.6). Catalysed by acetolactate synthase I/II/III large subunit: ilvB; acetolactate synthase I/III small subunit: ilvH.
2) 2-(alpha-Hydroxyethyl)thiamine diphosphate + Enzyme N6-(lipoyl)lysine => [Dihydrolipoyllysine-residue acetyltransferase] S-acetyldihydrolipoyllysine + Thiamin diphosphate. Reaction R03270. No gene is listed for this step.
3) [Dihydrolipoyllysine-residue acetyltransferase] S-acetyldihydrolipoyllysine => Acetyl-CoA + Enzyme N6-(dihydrolipoyl)lysine. Reaction R02569. No gene is listed for this step.
- Alternative to steps 1-3: Pyruvate => Acetyl-CoA. Pyruvate + CoA + NAD+ <=> Acetyl-CoA + CO2 + NADH + H+ (R00209, EC 1.2.1.104). Catalysed by dihydrolipoyl dehydrogenase: Epro_0281. Alternatively: 2 Reduced ferredoxin + Acetyl-CoA + CO2 + 2 H+ <=> 2 Oxidized ferredoxin + Pyruvate + CoA (R01196, EC 1.2.7.1, 1.2.7.11). Catalysed by 2-oxoglutarate/2-oxoacid ferredoxin oxidoreductase subunit alpha: vorB (Epro_0338); 2-oxoglutarate/2-oxoacid ferredoxin oxidoreductase subunit beta: Epro_0337; pyruvate-ferredoxin/flavodoxin oxidoreductase: ydbK (Epro_0970). Alternatively: Pyruvate + CoA + Oxidized flavodoxin <=> Acetyl-CoA + CO2 + Reduced flavodoxin (R10866, EC 1.2.8.1). Catalysed by pyruvate-ferredoxin/flavodoxin oxidoreductase: ydbK.
4) Enzyme N6-(dihydrolipoyl)lysine => Enzyme N6-(lipoyl)lysine. Enzyme N6-(dihydrolipoyl)lysine + NAD+ <=> Enzyme N6-(lipoyl)lysine + NADH + H+ (R07618, EC 1.8.1.4). Catalysed by dihydrolipoyl dehydrogenase: Epro_0281.

[Isoleucine biosynthesis, pyruvate => 2-oxobutanoate (module M00535, partly present)]
1) Pyruvate => (R)-2-Methylmalate. Reaction R07399. No gene is listed for this step.
2) (R)-2-Methylmalate => 2-Methylmaleate. (R)-2-Methylmalate <=> 2-Methylmaleate + H2O (R03896, EC 4.2.1.35). Catalysed by 3-isopropylmalate/(R)-2-methylmalate dehydratase large subunit: leuC; 3-isopropylmalate/(R)-2-methylmalate dehydratase small subunit: leuD.
3) 2-Methylmaleate => D-erythro-3-Methylmalate. 2-Methylmaleate + H2O <=> D-erythro-3-Methylmalate (R03898, EC 4.2.1.35). Catalysed by 3-isopropylmalate/(R)-2-methylmalate dehydratase large subunit: leuC; 3-isopropylmalate/(R)-2-methylmalate dehydratase small subunit: leuD.
4) D-erythro-3-Methylmalate => 2-Oxobutanoate. 2-Oxobutanoate + CO2 + NADH + H+ <=> D-erythro-3-Methylmalate + NAD+ (R00994, EC 1.1.1.85). Catalysed by 3-isopropylmalate dehydrogenase: leuB.

[Further reactions]
- L-Aspartate => 4-Phospho-L-aspartate. ATP + L-Aspartate <=> ADP + 4-Phospho-L-aspartate (R00480, EC 2.7.2.4). Catalysed by aspartate kinase: ask (Epro_1166).
- 4-Phospho-L-aspartate => L-Aspartate 4-semialdehyde. L-Aspartate 4-semialdehyde + Orthophosphate + NADP+ <=> 4-Phospho-L-aspartate + NADPH + H+ (R02291, EC 1.2.1.11). Catalysed by aspartate-semialdehyde dehydrogenase: asd (Epro_0506).
- Links 2-Oxoglutarate + L-Phenylalanine and L-Glutamate + Phenylpyruvate. L-Phenylalanine + 2-Oxoglutarate <=> Phenylpyruvate + L-Glutamate (R00694, EC 2.6.1.1). Catalysed by aspartate aminotransferase: aatA (Epro_1330).
- Links 2-Oxoglutarate + L-Tyrosine and L-Glutamate + 3-(4-Hydroxyphenyl)pyruvate. L-Tyrosine + 2-Oxoglutarate <=> 3-(4-Hydroxyphenyl)pyruvate + L-Glutamate (R00734, EC 2.6.1.1). Catalysed by aspartate aminotransferase: aatA.
- 2-Oxoglutarate => Succinyl-CoA. 2 Reduced ferredoxin + Succinyl-CoA + CO2 + 2 H+ <=> 2 Oxidized ferredoxin + 2-Oxoglutarate + CoA (R01197, EC 1.2.7.11, 1.2.7.3). Catalysed by 2-oxoglutarate/2-oxoacid ferredoxin oxidoreductase subunit alpha: vorB; 2-oxoglutarate/2-oxoacid ferredoxin oxidoreductase subunit beta: Epro_0337; 2-oxoglutarate ferredoxin oxidoreductase subunit delta: vorD (Epro_0339); 2-oxoglutarate ferredoxin oxidoreductase subunit gamma: Epro_0335.
- 2-Oxoglutarate => Succinyl-CoA. 2-Oxoglutarate + CoA + NAD+ <=> Succinyl-CoA + CO2 + NADH + H+ (R08549, EC 1.2.1.105). Catalysed by dihydrolipoyl dehydrogenase: Epro_0281.
- 2-Oxoadipate => Glutaryl-CoA. 2-Oxoadipate + CoA + NAD+ <=> Glutaryl-CoA + CO2 + NADH + H+ (R01933, EC 1.2.1.-). Catalysed by dihydrolipoyl dehydrogenase: Epro_0281.
- 3-Methyl-2-oxobutanoic acid => 2-Methylpropanoyl-CoA. 3-Methyl-2-oxobutanoic acid + CoA + NAD+ <=> 2-Methylpropanoyl-CoA + CO2 + NADH + H+ (R01210, EC 1.2.1.25). Catalysed by dihydrolipoyl dehydrogenase: Epro_0281.
- 2-Oxobutanoate <=> (S)-2-Aminobutanoate. (S)-2-Aminobutanoate + 2-Oxoglutarate <=> 2-Oxobutanoate + L-Glutamate (R10991, EC 2.6.1.42). Catalysed by branched-chain amino acid aminotransferase: ilvE.
- (S)-3-Methyl-2-oxopentanoic acid => (S)-2-Methylbutanoyl-CoA. (S)-3-Methyl-2-oxopentanoic acid + CoA + NAD+ <=> (S)-2-Methylbutanoyl-CoA + CO2 + NADH + H+ (R03171, EC 1.2.1.25). Catalysed by dihydrolipoyl dehydrogenase: Epro_0281.
- Oxaloacetate <=> L-Aspartate. L-Aspartate + 2-Oxoglutarate <=> Oxaloacetate + L-Glutamate (R00355, EC 2.6.1.1). Catalysed by aspartate aminotransferase: aatA.
- alpha-Isopropylmalate => (2R,3S)-3-Isopropylmalate. (2R,3S)-3-Isopropylmalate <=> alpha-Isopropylmalate (R10170, EC 4.2.1.33). Catalysed by 3-isopropylmalate/(R)-2-methylmalate dehydratase large subunit: leuC; 3-isopropylmalate/(R)-2-methylmalate dehydratase small subunit: leuD.
- (2R,3S)-3-Isopropylmalate => 4-Methyl-2-oxopentanoate. (2R,3S)-3-Isopropylmalate + NAD+ <=> 4-Methyl-2-oxopentanoate + CO2 + NADH + H+ (R10052, EC 1.1.1.85). Catalysed by 3-isopropylmalate dehydrogenase: leuB.
- 4-Methyl-2-oxopentanoate <=> L-Leucine. L-Leucine + 2-Oxoglutarate <=> 4-Methyl-2-oxopentanoate + L-Glutamate (R01090, EC 2.6.1.42). Catalysed by branched-chain amino acid aminotransferase: ilvE.
- 4-Methyl-2-oxopentanoate => 3-Methylbutanoyl-CoA. 4-Methyl-2-oxopentanoate + CoA + NAD+ <=> 3-Methylbutanoyl-CoA + CO2 + NADH + H+ (R01651, EC 1.2.1.25). Catalysed by dihydrolipoyl dehydrogenase: Epro_0281.
- 2-(2'-Methylthio)ethylmalic acid <=> 3-(2'-Methylthio)ethylmalic acid (R08620, EC 4.2.1.170). Catalysed by 3-isopropylmalate/(R)-2-methylmalate dehydratase large subunit: leuC.
- Links 2-Oxo-5-methylthiopentanoic acid and Homomethionine. 2-Oxo-5-methylthiopentanoic acid + L-Amino acid <=> Homomethionine + 2-Oxo acid (R08622, EC 2.6.1.-). Catalysed by branched-chain amino acid aminotransferase: ilvE.
- 2-(3'-Methylthio)propylmalic acid <=> 3-(3'-Methylthio)propylmalic acid (R08624, EC 4.2.1.170). Catalysed by 3-isopropylmalate/(R)-2-methylmalate dehydratase large subunit: leuC.
- Links 2-Oxo-6-methylthiohexanoic acid and Dihomomethionine. 2-Oxo-6-methylthiohexanoic acid + L-Amino acid <=> Dihomomethionine + 2-Oxo acid (R08626, EC 2.6.1.-). Catalysed by branched-chain amino acid aminotransferase: ilvE.
- 2-(4'-Methylthio)butylmalic acid <=> 3-(4'-Methylthio)butylmalic acid (R08628, EC 4.2.1.170). Catalysed by 3-isopropylmalate/(R)-2-methylmalate dehydratase large subunit: leuC.
- 2-(5'-Methylthio)pentylmalic acid <=> 3-(5'-Methylthio)pentylmalic acid (R08634, EC 4.2.1.170). Catalysed by 3-isopropylmalate/(R)-2-methylmalate dehydratase large subunit: leuC.
- 2-(6'-Methylthio)hexylmalic acid <=> 3-(6'-Methylthio)hexylmalic acid (R08641, EC 4.2.1.170). Catalysed by 3-isopropylmalate/(R)-2-methylmalate dehydratase large subunit: leuC.
- 2-(7'-Methylthio)heptylmalic acid <=> 3-(7'-Methylthio)heptylmalic acid (R08645, EC 4.2.1.170). Catalysed by 3-isopropylmalate/(R)-2-methylmalate dehydratase large subunit: leuC.

[Modules complete in this genome]
- Valine/isoleucine biosynthesis, pyruvate => valine / 2-oxobutanoate => isoleucine (M00019)
- Ornithine biosynthesis, glutamate => ornithine (M00028)
- Citrate cycle, first carbon oxidation, oxaloacetate => 2-oxoglutarate (M00010)
- Leucine biosynthesis, 2-oxoisovalerate => 2-oxoisocaproate (M00432)
- Pyruvate oxidation, pyruvate => acetyl-CoA (M00307)

[Related pathways]
- Citrate cycle (TCA cycle); Arginine biosynthesis; Alanine, aspartate and glutamate metabolism; Glycine, serine and threonine metabolism; Cysteine and methionine metabolism; Valine, leucine and isoleucine biosynthesis; Lysine biosynthesis; Pyruvate metabolism; Propanoate metabolism; Methane metabolism
